Inositol phosphate metabolism in an organism or community that the file does not name
Subsystem of rk_A_aegypti (natJimenez/eukaryo_methods), a genome-scale metabolic model of an organism or community that the file does not name. It holds 28 reactions and 119 genes.
The model file names no subsystems; reactions are grouped by the subsystem or pathway that their identifiers have in BiGG, VMH, KEGG or MetaCyc, so a group may be only a fragment of its pathway.

- H2O + D-myo-Inositol 1,3-bisphosphate ⇌ Orthophosphate + Inositol 1-phosphate in the system. D-myo-Inositol-1,3-bisphosphate 3-phosphohydrolase (EC 3.1.3.64), encoded by XP_021702361.1 or XP_021707699.1. Included by getKEGGModelForOrganism (using HMMs)
- H2O + Inositol 1-phosphate ⇌ Orthophosphate + myo-Inositol in the system. 1D-myo-inositol 1-phosphate phosphohydrolase (EC 3.1.3.25), encoded by XP_021697915.1 or XP_001650092.2. Included by getKEGGModelForOrganism (using HMMs)
- H2O + myo-Inositol 4-phosphate ⇌ Orthophosphate + myo-Inositol in the system. 1D-myo-inositol 4-phosphate phosphohydrolase (EC 3.1.3.25), encoded by XP_021697915.1 or XP_001650092.2. Included by getKEGGModelForOrganism (using HMMs)
- myo-Inositol + CDP-diacylglycerol ⇌ CMP + 1-Phosphatidyl-D-myo-inositol in the system. CDP-diacylglycerol:myo-inositol 3-phosphatidyltransferase (EC 2.7.8.11), encoded by XP_001648095.1. Included by getKEGGModelForOrganism (using HMMs)
- H2O + 1-Phosphatidyl-D-myo-inositol ⇌ 1,2-Diacyl-sn-glycerol + Inositol 1-phosphate in the system. 1-Phosphatidyl-D-myo-inositol inositolphosphohydrolase (EC 3.1.4.3, 3.1.4.11, 4.6.1.13), encoded by XP_021710614.1 or XP_021706110.1 or XP_001653804.1 or XP_021702744.1 or XP_021702740.1 or XP_021702741.1 or XP_021702742.1 or XP_021702743.1 or XP_021706111.1 or XP_021709977.1 or XP_021709978.1 or XP_021709979.1 or XP_021709980.1. Included by getKEGGModelForOrganism (using HMMs)
- H2O + 1-Phosphatidyl-D-myo-inositol 4,5-bisphosphate ⇌ 1,2-Diacyl-sn-glycerol + D-myo-Inositol 1,4,5-trisphosphate in the system. 1-Phosphatidyl-1D-myo-inositol-4,5-bisphosphate inositoltrisphosphohydrolase (EC 3.1.4.11), encoded by XP_021710614.1 or XP_021706110.1 or XP_001653804.1 or XP_021702744.1 or XP_021702740.1 or XP_021702741.1 or XP_021702742.1 or XP_021702743.1 or XP_021706111.1 or XP_021709977.1 or XP_021709978.1 or XP_021709979.1 or XP_021709980.1. Included by getKEGGModelForOrganism (using HMMs)
- H2O + D-myo-Inositol 1,4,5-trisphosphate ⇌ Orthophosphate + 1D-myo-Inositol 1,4-bisphosphate in the system. D-myo-Inositol-1,4,5-trisphosphate 5-phosphohydrolase (EC 3.1.3.56), encoded by XP_021710315.1 or XP_021710311.1 or XP_021710312.1 or XP_021710313.1 or XP_021710316.1 or XP_021710314.1 or XP_021695356.1 or XP_021695343.1 or XP_021695349.1. Included by getKEGGModelForOrganism (using HMMs)
- H2O + 1D-myo-Inositol 1,4-bisphosphate ⇌ Orthophosphate + myo-Inositol 4-phosphate in the system. D-myo-Inositol-1,4-bisphosphate 1-phosphohydrolase (EC 3.1.3.57), encoded by XP_021694453.1. Included by getKEGGModelForOrganism (using HMMs)
- ATP + D-myo-Inositol 1,4,5-trisphosphate ⇌ ADP + 1D-myo-Inositol 1,3,4,5-tetrakisphosphate in the system. ATP:1D-myo-inositol-1,4,5-trisphosphate 3-phosphotransferase (EC 2.7.1.127), encoded by XP_021706254.1 or XP_021706255.1 or XP_021706256.1 or XP_021706252.1 or XP_021706253.1 or XP_021701280.1 or XP_021701281.1 or XP_021701282.1. Included by getKEGGModelForOrganism (using HMMs)
- H2O + 1D-myo-Inositol 1,3,4,5-tetrakisphosphate ⇌ Orthophosphate + 1D-myo-Inositol 1,3,4-trisphosphate in the system. D-myo-Inositol 1,3,4,5-tetrakisphosphate 5-phosphohydrolase (EC 3.1.3.56), encoded by XP_021710315.1 or XP_021710311.1 or XP_021710312.1 or XP_021710313.1 or XP_021710316.1 or XP_021710314.1 or XP_021695356.1 or XP_021695343.1 or XP_021695349.1. Included by getKEGGModelForOrganism (using HMMs)
- H2O + 1D-myo-Inositol 1,3,4-trisphosphate ⇌ Orthophosphate + D-myo-Inositol 3,4-bisphosphate in the system. D-myo-Inositol 1,3,4-trisphosphate 1-phosphohydrolase (EC 3.1.3.57), encoded by XP_021694453.1. Included by getKEGGModelForOrganism (using HMMs)
- H2O + D-myo-Inositol 3,4-bisphosphate ⇌ Orthophosphate + 1D-myo-Inositol 3-phosphate in the system. D-myo-Inositol-3,4-bisphosphate 4-phosphohydrolase (EC 3.1.3.66), encoded by XP_021694312.1 or XP_021694297.1 or XP_021694305.1 or XP_021711896.1. Included by getKEGGModelForOrganism (using HMMs)
- H2O + 1D-myo-Inositol 1,3,4,5-tetrakisphosphate ⇌ Orthophosphate + D-myo-Inositol 1,4,5-trisphosphate in the system. D-myo-Inositol 1,3,4,5-tetrakisphosphate 3-phosphohydrolase (EC 3.1.3.62), encoded by XP_021697516.1 or XP_021697517.1 or XP_021697518.1 or XP_021697519.1 or XP_001661709.1 or XP_021697282.1 or XP_021697283.1 or XP_021697284.1 or XP_021697285.1 or XP_001655344.2. Included by getKEGGModelForOrganism (using HMMs)
- ATP + D-myo-Inositol 1,4,5-trisphosphate ⇌ ADP + 1D-myo-Inositol 1,4,5,6-tetrakisphosphate in the system. ATP:1D-myo-inositol-1,4,5-trisphosphate 6-phosphotransferase (EC 2.7.1.151), encoded by XP_001655995.2 or XP_021709290.1 or XP_021709291.1. Included by getKEGGModelForOrganism (using HMMs)
- ATP + 1D-myo-Inositol 1,4,5,6-tetrakisphosphate ⇌ ADP + 1D-myo-Inositol 1,3,4,5,6-pentakisphosphate in the system. ATP:1D-myo-inositol-1,4,5,6-tetrakisphosphate 3-phosphotransferase (EC 2.7.1.151), encoded by XP_001655995.2 or XP_021709290.1 or XP_021709291.1. Included by getKEGGModelForOrganism (using HMMs)
- ATP + 1D-myo-Inositol 1,3,4,6-tetrakisphosphate ⇌ ADP + 1D-myo-Inositol 1,3,4,5,6-pentakisphosphate in the system. ATP:1D-myo-inositol-1,3,4,6-tetrakisphosphate 5-phosphotransferase (EC 2.7.1.140), encoded by XP_001655995.2 or XP_021709290.1 or XP_021709291.1. Included by getKEGGModelForOrganism (using HMMs)
- ADP + Phytic acid ⇌ ATP + 1D-myo-Inositol 1,3,4,5,6-pentakisphosphate in the system. ATP:1D-myo-inositol 1,3,4,5,6-pentakisphosphate 2-phosphotransferase (EC 2.7.1.158), encoded by XP_001649672.1 or XP_021702492.1. Included by getKEGGModelForOrganism (using HMMs)
- ATP + 1-Phosphatidyl-D-myo-inositol ⇌ ADP + 1-Phosphatidyl-1D-myo-inositol 4-phosphate in the system. ATP:1-Phosphatidyl-1D-myo-inositol 4-phosphotransferase (EC 2.7.1.67), encoded by XP_001658919.2 or XP_021707661.1 or XP_021707659.1 or XP_021707658.1 or XP_021707657.1 or XP_021707656.1 or XP_021695753.1 or XP_021695754.1 or XP_001649004.2 or XP_021708685.1 or XP_021708684.1 or XP_021712038.1. Included by getKEGGModelForOrganism (using HMMs)
- ATP + 1-Phosphatidyl-1D-myo-inositol 4-phosphate ⇌ ADP + 1-Phosphatidyl-D-myo-inositol 4,5-bisphosphate in the system. ATP:1-phosphatidyl-1D-myo-inositol-4-phosphate 5-phosphotransferase (EC 2.7.1.68), encoded by XP_021702862.1 or XP_021702858.1 or XP_021702860.1 or XP_021702874.1 or XP_021702872.1 or XP_021702867.1 or XP_021702870.1 or XP_021702871.1 or XP_021702868.1 or XP_021702876.1 or XP_021702866.1 or XP_021702865.1 or XP_021702857.1 or XP_021702859.1 or XP_021702861.1 or XP_021702855.1 or XP_021702856.1 or XP_021702864.1 or XP_021702863.1 or XP_021702873.1 or XP_021702875.1. Included by getKEGGModelForOrganism (using HMMs)
- H2O + 1-Phosphatidyl-D-myo-inositol 4,5-bisphosphate ⇌ Orthophosphate + 1-Phosphatidyl-1D-myo-inositol 4-phosphate in the system. Phosphatidyl-myo-inositol-4,5-bisphosphate 4-phosphohydrolase (EC 3.1.3.36), encoded by XP_021709736.1 or XP_021709594.1 or XP_021709595.1 or XP_001653179.2 or XP_021699458.1 or XP_021699459.1 or XP_021699460.1 or XP_021699461.1 or XP_021699462.1. Included by getKEGGModelForOrganism (using HMMs)
- ATP + 1-Phosphatidyl-1D-myo-inositol 4-phosphate ⇌ ADP + 1-Phosphatidyl-1D-myo-inositol 3,4-bisphosphate in the system. ATP:1-phosphatidyl-1D-myo-inositol-4-phosphate 3-phosphotransferase (EC 2.7.1.154), encoded by XP_001656061.1 or XP_021697483.1 or XP_021697473.1 or XP_021697474.1 or XP_021697475.1 or XP_021697476.1 or XP_021697477.1 or XP_021697478.1 or XP_021697479.1 or XP_021697480.1 or XP_021697481.1 or XP_021697482.1 or XP_021697484.1. Included by getKEGGModelForOrganism (using HMMs)
- H2O + 1-Phosphatidyl-1D-myo-inositol 3,4-bisphosphate ⇌ Orthophosphate + 1-Phosphatidyl-1D-myo-inositol 3-phosphate in the system. 1-phosphatidyl-1D-myo-inositol-3,4-bisphosphate 4-phosphohydrolase (EC 3.1.3.66), encoded by XP_021694312.1 or XP_021694297.1 or XP_021694305.1 or XP_021711896.1. Included by getKEGGModelForOrganism (using HMMs)
- ATP + 1-Phosphatidyl-D-myo-inositol ⇌ ADP + 1-Phosphatidyl-1D-myo-inositol 3-phosphate in the system. ATP:1-phosphatidyl-1D-myo-inositol 3-phosphotransferase (EC 2.7.1.137, 2.7.1.154), encoded by XP_001656061.1 or XP_011493159.2 or XP_021697483.1 or XP_021697473.1 or XP_021697474.1 or XP_021697475.1 or XP_021697476.1 or XP_021697477.1 or XP_021697478.1 or XP_021697479.1 or XP_021697480.1 or XP_021697481.1 or XP_021697482.1 or XP_021697484.1. Included by getKEGGModelForOrganism (using HMMs)
- H2O + 1-Phosphatidyl-1D-myo-inositol 3-phosphate ⇌ Orthophosphate + 1-Phosphatidyl-D-myo-inositol in the system. 1-Phosphatidyl-1D-myo-inositol 3-phosphate 3-phosphohydrolase (EC 3.1.3.64, 3.1.3.67), encoded by XP_021702361.1 or XP_021707699.1 or XP_021701167.1 or XP_021701164.1 or XP_021701165.1 or XP_021701166.1. Included by getKEGGModelForOrganism (using HMMs)
- ATP + 1-Phosphatidyl-1D-myo-inositol 3-phosphate ⇌ ADP + 1-Phosphatidyl-1D-myo-inositol 3,5-bisphosphate in the system. ATP:1-phosphatidyl-1D-myo-inositol-3-phosphate 5-phosphotransferase (EC 2.7.1.150), encoded by XP_021699897.1. Included by getKEGGModelForOrganism (using HMMs)
- H2O + Phosphatidylinositol-3,4,5-trisphosphate ⇌ Orthophosphate + 1-Phosphatidyl-1D-myo-inositol 3,4-bisphosphate in the system. 1-phosphatidyl-1D-myo-inositol-3,4,5-trisphosphate 5-phosphohydrolase (EC 3.1.3.36, 3.1.3.86), encoded by XP_021709736.1 or XP_021709594.1 or XP_021709595.1 or XP_001653179.2 or XP_021699458.1 or XP_021699459.1 or XP_021699460.1 or XP_021699461.1 or XP_021699462.1. Included by getKEGGModelForOrganism (using HMMs)
- H2O + Phosphatidylinositol-3,4,5-trisphosphate ⇌ Orthophosphate + 1-Phosphatidyl-D-myo-inositol 4,5-bisphosphate in the system. Phosphatidylinositol-3,4,5-trisphosphate 3-phosphohydrolase (EC 3.1.3.67), encoded by XP_021701167.1 or XP_021701164.1 or XP_021701165.1 or XP_021701166.1. Included by getKEGGModelForOrganism (using HMMs)
- ATP + 1-Phosphatidyl-D-myo-inositol 4,5-bisphosphate ⇌ ADP + Phosphatidylinositol-3,4,5-trisphosphate in the system. ATP:1-phosphatidyl-1D-myo-inositol-4,5-bisphosphate 3-phosphotransferase (EC 2.7.1.153), encoded by XP_001656061.1 or XP_001662660.2 or XP_021700427.1 or XP_021700440.1 or XP_021697483.1 or XP_021697473.1 or XP_021697474.1 or XP_021697475.1 or XP_021697476.1 or XP_021697477.1 or XP_021697478.1 or XP_021697479.1 or XP_021697480.1 or XP_021697481.1 or XP_021697482.1 or XP_021697484.1. Included by getKEGGModelForOrganism (using HMMs)

Genes: XP_021697915.1, XP_001650092.2, XP_001648095.1, XP_021702361.1, XP_021707699.1, XP_021710614.1, XP_021706110.1, XP_001653804.1, XP_021702744.1, XP_021702740.1, XP_021702741.1, XP_021702742.1, XP_021702743.1, XP_021706111.1, XP_021709977.1, XP_021709978.1, XP_021709979.1, XP_021709980.1, XP_001658919.2, XP_021707661.1, XP_021707659.1, XP_021707658.1, XP_021707657.1, XP_021707656.1, XP_021695753.1, XP_021695754.1, XP_001649004.2, XP_021708685.1, XP_021708684.1, XP_021712038.1, XP_001656061.1, XP_011493159.2, XP_021697483.1, XP_021697473.1, XP_021697474.1, XP_021697475.1, XP_021697476.1, XP_021697477.1, XP_021697478.1, XP_021697479.1, XP_021697480.1, XP_021697481.1, XP_021697482.1, XP_021697484.1, XP_021701167.1, XP_021701164.1, XP_021701165.1, XP_021701166.1, XP_021694453.1, XP_021710315.1, XP_021710311.1, XP_021710312.1, XP_021710313.1, XP_021710316.1, XP_021710314.1, XP_021695356.1, XP_021695343.1, XP_021695349.1, XP_021706254.1, XP_021706255.1, XP_021706256.1, XP_021706252.1, XP_021706253.1, XP_021701280.1, XP_021701281.1, XP_021701282.1, XP_021697516.1, XP_021697517.1, XP_021697518.1, XP_021697519.1, XP_001661709.1, XP_021697282.1, XP_021697283.1, XP_021697284.1, XP_021697285.1, XP_001655344.2, XP_021702862.1, XP_021702858.1, XP_021702860.1, XP_021702874.1, XP_021702872.1, XP_021702867.1, XP_021702870.1, XP_021702871.1, XP_021702868.1, XP_021702876.1, XP_021702866.1, XP_021702865.1, XP_021702857.1, XP_021702859.1, XP_021702861.1, XP_021702855.1, XP_021702856.1, XP_021702864.1, XP_021702863.1, XP_021702873.1, XP_021702875.1, XP_001655995.2, XP_021709290.1, XP_021709291.1, XP_021694312.1, XP_021694297.1, XP_021694305.1, XP_021711896.1, XP_021709736.1, XP_021709594.1, XP_021709595.1, XP_001653179.2, XP_021699458.1, XP_021699459.1, XP_021699460.1, XP_021699461.1, XP_021699462.1, XP_001662660.2, XP_021700427.1, XP_021700440.1, XP_001649672.1, XP_021702492.1, XP_021699897.1